Fatty acid elongation in Coxiella burnetii (strain RSA 331 / Henzerling II)
Subsystem of Path2Models BMID000000140478, a genome-scale metabolic model of Coxiella burnetii (strain RSA 331 / Henzerling II). It holds 20 reactions and 7 genes.
The model assigns no subsystems; reactions are grouped by the KEGG pathway of their KEGG reaction, so a group may be only a fragment of its pathway. Arrows are two-way because the pipeline did not curate directions.

reaction | equation | compartment | EC | gene rule | PMID
butanoyl-CoA:acetyl-CoA C-butanoyltransferase | CoA + 3-oxohexanoyl-CoA <=> acetyl-CoA(4-) + butanoyl-CoA | intracellular | 2.3.1.155, 2.3.1.16, 2.3.1.9 | COXBURSA331_A0689 or COXBURSA331_A0965 | -
(S)-hydroxyhexanoyl-CoA:NAD+ oxidoreductase | H(+) + NADH(2-) + 3-oxohexanoyl-CoA <=> (S)-3-hydroxyhexanoyl-CoA + NAD(+) | intracellular | 1.1.1.211, 1.1.1.35 | COXBURSA331_A0690 | -
(S)-Hydroxyhexanoyl-CoA hydro-lyase | H2O + trans-hex-2-enoyl-CoA <=> (S)-3-hydroxyhexanoyl-CoA | intracellular | 4.2.1.-, 4.2.1.17, 4.2.1.74 | COXBURSA331_A0690 | -
(S)-hydroxyoctanoyl-CoA:NAD+ oxidoreductase | H(+) + NADH(2-) + 3-oxooctanoyl-CoA <=> (S)-3-hydroxyoctanoyl-CoA + NAD(+) | intracellular | 1.1.1.211, 1.1.1.35 | COXBURSA331_A0690 | -
(S)-Hydroxyoctanoyl-CoA hydro-lyase | H2O + trans-oct-2-enoyl-CoA <=> (S)-3-hydroxyoctanoyl-CoA | intracellular | 4.2.1.17, 4.2.1.74 | COXBURSA331_A0690 | -
(S)-hydroxydecanoyl-CoA:NAD+ oxidoreductase | H(+) + NADH(2-) + 3-oxodecanoyl-CoA <=> (S)-3-hydroxydecanoyl-CoA + NAD(+) | intracellular | 1.1.1.211, 1.1.1.35 | COXBURSA331_A0690 | -
(S)-Hydroxydecanoyl-CoA hydro-lyase | H2O + trans-dec-2-enoyl-CoA <=> (S)-3-hydroxydecanoyl-CoA | intracellular | 4.2.1.17, 4.2.1.74 | COXBURSA331_A0690 or MetaCyc_GI0X_970_MONOMER or MetaCyc_GI0X_2066_MONOMER | -
(S)-3-hydroxydodecanoyl-CoA:NAD+ oxidoreductase | H(+) + NADH(2-) + 3-oxolauroyl-CoA <=> (S)-3-hydroxylauroyl-CoA + NAD(+) | intracellular | 1.1.1.211, 1.1.1.35 | COXBURSA331_A0690 | -
(S)-3-Hydroxydodecanoyl-CoA hydro-lyase | H2O + trans-dodec-2-enoyl-CoA(4-) <=> (S)-3-hydroxylauroyl-CoA | intracellular | 4.2.1.17, 4.2.1.74 | COXBURSA331_A0690 | -
(S)-3-Hydroxytetradecanoyl-CoA:NAD+ oxidoreductase | H(+) + NADH(2-) + 3-oxotetradecanoyl-CoA <=> (S)-3-hydroxytetradecanoyl-CoA + NAD(+) | intracellular | 1.1.1.211, 1.1.1.35 | COXBURSA331_A0690 | -
(S)-3-Hydroxytetradecanoyl-CoA hydro-lyase | H2O + trans-tetradec-2-enoyl-CoA <=> (S)-3-hydroxytetradecanoyl-CoA | intracellular | 4.2.1.17, 4.2.1.74 | COXBURSA331_A0690 | -
(S)-3-Hydroxyhexadecanoyl-CoA:NAD+ oxidoreductase | H(+) + NADH(2-) + 3-oxopalmitoyl-CoA(4-) <=> NAD(+) + (S)-3-hydroxypalmitoyl-CoA | intracellular | 1.1.1.211, 1.1.1.35 | COXBURSA331_A0690 | -
(S)-3-Hydroxyhexadecanoyl-CoA hydro-lyase | H2O + (E)-hexadec-2-enoyl-CoA <=> (S)-3-hydroxypalmitoyl-CoA | intracellular | 4.2.1.17, 4.2.1.74 | COXBURSA331_A0690 | -
hexadecanoyl-CoA:NADP+ trans-2-oxidoreductase | H(+) + (E)-hexadec-2-enoyl-CoA + NADPH <=> NADP(+) + palmitoyl-CoA | intracellular | 1.3.1.38, 1.3.1.8 | COXBURSA331_A0687 | -
trans-Tetradec-2-enoyl-CoA reductase | H(+) + NADPH + trans-tetradec-2-enoyl-CoA <=> myristoyl-CoA(4-) + NADP(+) | intracellular | 1.3.1.38, 1.3.1.8 | COXBURSA331_A0687 | -
trans-Dodec-2-enoyl-CoA reductase | H(+) + NADPH + trans-dodec-2-enoyl-CoA(4-) <=> lauroyl-CoA(4-) + NADP(+) | intracellular | 1.3.1.38, 1.3.1.8 | COXBURSA331_A0687 | -
trans-Dec-2-enoyl-CoA reductase | H(+) + trans-dec-2-enoyl-CoA + NADPH <=> decanoyl-CoA + NADP(+) | intracellular | 1.3.1.38, 1.3.1.8 | COXBURSA331_A0687 | -
trans-Oct-2-enoyl-CoA reductase | H(+) + NADPH + trans-oct-2-enoyl-CoA <=> octanoyl-CoA(4-) + NADP(+) | intracellular | 1.3.1.38, 1.3.1.8 | COXBURSA331_A0687 | -
trans-Hex-2-enoyl-CoA reductase | H(+) + NADPH + trans-hex-2-enoyl-CoA <=> NADP(+) + hexanoyl-CoA | intracellular | 1.3.1.38, 1.3.1.8 | COXBURSA331_A0687 | -
Palmitoyl-CoA hydrolase | H2O + palmitoyl-CoA <=> H(+) + palmitate + CoA | intracellular | 3.1.2.2, 3.1.2.22 | COXBURSA331_A1912 | -

Genes: COXBURSA331_A0689, COXBURSA331_A0965, COXBURSA331_A0690, MetaCyc_GI0X_970_MONOMER, MetaCyc_GI0X_2066_MONOMER, COXBURSA331_A0687, COXBURSA331_A1912